AGORA2 Streptococcus agalactiae FSL S3 654: Transport, extracellular (part 2 of 3)
Organism: Streptococcus agalactiae FSL S3 654
470 reactions and 136 genes.

160. beta-glucuronidase reaction product export Di-N-Desethylamiodarone (DDEA) (DDEAte)
   Di-N-Desethylamiodarone (DDEA) [cytosol] => Di-N-Desethylamiodarone (DDEA) [extracellular space]

161. transport of D-Glucuronate Desmethylastemozole Glucuronide (DES_ASTZL_GLCt)
   Desmethylastemozole Glucuronide [extracellular space] => Desmethylastemozole Glucuronide [cytosol]
   Genes: 1154773.3.1520_58.peg

162. beta-glucuronidase reaction product export Desmethylastemizole (DES_ASTZLte)
   Desmethylastemizole [cytosol] => Desmethylastemizole [extracellular space]

163. Gemcitabine (2,2-difluorodeoxycytidine) Purine nucleoside ABC transporter (DFDCYTDabc)
   ATP [cytosol] + Gemcitabine [extracellular space] + H2O [cytosol] => ADP [cytosol] + Gemcitabine [cytosol] + H+ [cytosol] + phosphate [cytosol]
   Genes: 1154773.3.658_25.peg or 1154773.3.659_24.peg or 1154773.3.660_23.peg or 1154773.3.661_22.peg or 1154773.3.667_23.peg

164. 2,2-Difluorodeoxyuridine export (DFDURIte)
   2,2-Difluorodeoxyuridine [cytosol] => 2,2-Difluorodeoxyuridine [extracellular space]
   Genes: 1154773.3.658_25.peg or 1154773.3.659_24.peg or 1154773.3.660_23.peg or 1154773.3.661_22.peg or 1154773.3.667_23.peg

165. transport of D-Glucuronate Digoxin 16-Glucuronide (DIGOXIN_GLCt)
   Digoxin 16-Glucuronide [extracellular space] => Digoxin 16-Glucuronide [cytosol]
   Genes: 1154773.3.1520_58.peg

166. beta-glucuronidase reaction product export Digoxin (DIGOXINte)
   Digoxin [cytosol] => Digoxin [extracellular space]

167. transport of D-Glucuronate Deleobuvir Glucuronide (DLB_GLCt)
   Deleobuvir Glucuronide [extracellular space] => Deleobuvir Glucuronide [cytosol]
   Genes: 1154773.3.1520_58.peg

168. beta-glucuronidase reaction product export Deleobuvir (DLBte)
   Deleobuvir [cytosol] => Deleobuvir [extracellular space]

169. beta-glucuronidase reaction product export 5-O-Desmethyl Donepezil (DNPZ_5DESte)
   5-O-Desmethyl Donepezil [cytosol] => 5-O-Desmethyl Donepezil [extracellular space]

170. beta-glucuronidase reaction product export 6-O-Desmethyldonepezil (DNPZ_6DESte)
   6-O-Desmethyldonepezil [cytosol] => 6-O-Desmethyldonepezil [extracellular space]

171. transport of D-Glucuronate Donepezil Metabolite M11 (DNPZ_M11t)
   Donepezil Metabolite M11 [extracellular space] => Donepezil Metabolite M11 [cytosol]
   Genes: 1154773.3.1520_58.peg

172. transport of D-Glucuronate Donepezil Metabolite M12 (DNPZ_M12t)
   Donepezil Metabolite M12 [extracellular space] => Donepezil Metabolite M12 [cytosol]
   Genes: 1154773.3.1520_58.peg

173. transport of D-Glucuronate Donepezil Metabolite M13 (DNPZ_M13t)
   Donepezil Metabolite M13 [extracellular space] => Donepezil Metabolite M13 [cytosol]
   Genes: 1154773.3.1520_58.peg

174. transport of D-Glucuronate Donepezil Metabolite M14 (DNPZ_M14t)
   Donepezil Metabolite M14 [extracellular space] => Donepezil Metabolite M14 [cytosol]
   Genes: 1154773.3.1520_58.peg

175. beta-glucuronidase reaction product export Donepezil Metabolite M9 (DNPZ_M9te)
   Donepezil Metabolite M9 [cytosol] => Donepezil Metabolite M9 [extracellular space]

176. transport of D-Glucuronate Etravarine Dihydroxylated Glucuronide (DOH_ETR_GLCt)
   Etravarine Dihydroxylated Glucuronide [extracellular space] => Etravarine Dihydroxylated Glucuronide [cytosol]
   Genes: 1154773.3.1520_58.peg

177. beta-glucuronidase reaction product export Etravarine Dihydroxylated (M4  M5  M6) (DOH_ETRte)
   Etravarine Dihydroxylated (M4, M5, M6) [cytosol] => Etravarine Dihydroxylated (M4, M5, M6) [extracellular space]

178. transport of D-Glucuronate Dihydroxyvoriconazole Glucuronide (DOH_VCZ_GLCt)
   Dihydroxyvoriconazole Glucuronide [extracellular space] => Dihydroxyvoriconazole Glucuronide [cytosol]
   Genes: 1154773.3.1520_58.peg

179. beta-glucuronidase reaction product export Dihydroxyvoriconazole (DOH_VCZte)
   Dihydroxyvoriconazole [cytosol] => Dihydroxyvoriconazole [extracellular space]

180. Deoxyribose transport via ABC system (DRIBabc)
   ATP [cytosol] + 2-deoxy-D-ribose [extracellular space] + H2O [cytosol] => ADP [cytosol] + 2-deoxy-D-ribose [cytosol] + H+ [cytosol] + phosphate [cytosol]
   Genes: SAG0009_RS0109365 and SAG0009_RS0109370 and SAG0009_RS0109360 and SAG0009_RS0109355

181. transport of D-Glucuronate Dextrorphan O-Glucuronide (DXO_GLCt)
   Dextrorphan O-Glucuronide [extracellular space] => Dextrorphan O-Glucuronide [cytosol]
   Genes: 1154773.3.1520_58.peg

182. beta-glucuronidase reaction product export Dextrorphan (DXOte)
   Dextrorphan [cytosol] => Dextrorphan [extracellular space]

183. D-Lactate Transport via Proton Symport (D_LACt2)
   H+ [extracellular space] + D-lactate [extracellular space] <=> H+ [cytosol] + D-lactate [cytosol]

184. transport of D-Glucuronate Efavirenz Glucuronide (EFV_GLCt)
   Efavirenz Glucuronide [extracellular space] => Efavirenz Glucuronide [cytosol]
   Genes: 1154773.3.1520_58.peg

185. beta-glucuronidase reaction product export Efavirenz (EFVte)
   Efavirenz [cytosol] => Efavirenz [extracellular space]

186. transport of D-Glucuronate Eltrombopag Glucuronide (M2) (ELTR_GLCt)
   Eltrombopag Glucuronide (M2) [extracellular space] => Eltrombopag Glucuronide (M2) [cytosol]
   Genes: 1154773.3.1520_58.peg

187. transport of D-Glucuronate Eltrombopag M3 (Glucuronide Conjugate) (ELTR_M3t)
   Eltrombopag M3 (Glucuronide Conjugate) [extracellular space] => Eltrombopag M3 (Glucuronide Conjugate) [cytosol]
   Genes: 1154773.3.1520_58.peg

188. transport of D-Glucuronate Eltrombopag M4 (Glucuronide Conjugate) (ELTR_M4t)
   Eltrombopag M4 (Glucuronide Conjugate) [extracellular space] => Eltrombopag M4 (Glucuronide Conjugate) [cytosol]
   Genes: 1154773.3.1520_58.peg

189. beta-glucuronidase reaction product export Eltrombopag (ELTRte)
   Eltrombopag [cytosol] => Eltrombopag [extracellular space]

190. beta-glucuronidase reaction product export estradiol (ESTRADIOLte)
   Estradiol c [cytosol] => Estradiol c [extracellular space]

191. Transport of estradiol-17-glucuronide (ESTRADIOLup)
   17beta-estradiol 3-glucosiduronic acid [extracellular space] => 17beta-estradiol 3-glucosiduronic acid [cytosol]
   Genes: 1154773.3.1520_58.peg

192. beta-glucuronidase reaction product export estriol (ESTRIOLte)
   Estriol c [cytosol] => Estriol c [extracellular space]

193. beta-glucuronidase reaction product export estrone (ESTRONEt)
   Estrone cytosol [cytosol] => Estrone cytosol [extracellular space]

194. Transport of Estrone-3-glucuronide (ESTRONEup)
   estrone 3-glucosiduronic acid [extracellular space] => estrone 3-glucosiduronic acid [cytosol]
   Genes: 1154773.3.1520_58.peg

195. ethanol reversible transport via proton symport (ETOHt2r)
   Ethanol [extracellular space] + H+ [extracellular space] <=> Ethanol [cytosol] + H+ [cytosol]

196. transport of D-Glucuronate Ezetimibe Glucuronide (EZTMB_GLCt)
   Ezetimibe Glucuronide [extracellular space] => Ezetimibe Glucuronide [cytosol]
   Genes: 1154773.3.1520_58.peg

197. beta-glucuronidase reaction product export Ezetimibe (EZTMBte)
   Ezetimibe [cytosol] => Ezetimibe [extracellular space]

198. iron (II) transport via ABC system (FE2abc)
   ATP [cytosol] + Fe2+ [extracellular space] + H2O [cytosol] => ADP [cytosol] + Fe2+ [cytosol] + H+ [cytosol] + phosphate [cytosol]

199. iron (III) transport via ABC system (FE3abc), EC 3.6.3.30
   ATP [cytosol] + Fe3+ [extracellular space] + H2O [cytosol] => ADP [cytosol] + Fe3+ [cytosol] + H+ [cytosol] + phosphate [cytosol]

200. Ferrichrome transport via ABC module (FECRMabc)
   ATP [cytosol] + Ferrichrome [extracellular space] + H2O [cytosol] => ADP [cytosol] + Ferrichrome [cytosol] + H+ [cytosol] + phosphate [cytosol]
   Genes: (unknown gene and SAG0009_RS0103230 and unknown genes and (SAG0009_RS0103220 or SAG0009_RS0107605) and unknown genes

201. iron (III) dicitrate transport via ABC system (FEDCabc)
   ATP [cytosol] + 2 Citrate [extracellular space] + Fe3+ [extracellular space] + H2O [cytosol] => ADP [cytosol] + 2 Citrate [cytosol] + Fe3+ [cytosol] + H+ [cytosol] + phosphate [cytosol]
   Genes: SAG0009_RS0103215

202. Folate Transport by ABCa11 (FOLABCCte)
   ATP [cytosol] + Folate [cytosol] + H2O [cytosol] => ADP [cytosol] + Folate [extracellular space] + H+ [cytosol] + phosphate [cytosol]
   Genes: 1154773.3.348_26.peg

203. formate transport via diffusion (FORt)
   Formate [extracellular space] <=> Formate [cytosol]

204. D-fructose transport via PEP:Pyr PTS (FRUpts)
   D-Fructose [extracellular space] + Phosphoenolpyruvate [cytosol] => D-Fructose 1-phosphate [cytosol] + Pyruvate [cytosol]
   Genes: SAG0009_RS0109280 and (SAG0009_RS0106500 or SAG0009_RS0108545) and (SAG0009_RS0106500 or SAG0009_RS0108545) and unknown gene and (SAG0009_RS0108545 or SAG0009_RS0106500)

205. transport of D-Glucuronate fluvstatin-glucuronide (FVSGLUCt)
   fluvstatin-glucuronide [extracellular space] => fluvstatin-glucuronide [cytosol]
   Genes: 1154773.3.1520_58.peg

206. transport of D-Glucuronate des-isopropyl-dihydro-fluvastatin-tetranor-glucuronide (FVSTETGLUt)
   des-isopropyl-dihydro-fluvastatin-tetranor-glucuronide [extracellular space] => des-isopropyl-dihydro-fluvastatin-tetranor-glucuronide [cytosol]
   Genes: 1154773.3.1520_58.peg

207. beta-glucuronidase reaction product export des-isopropyl-dihydro-fluvastatin-tetranor (FVSTETte)
   des-isopropyl-dihydro-fluvastatin-tetranor [cytosol] => des-isopropyl-dihydro-fluvastatin-tetranor [extracellular space]

208. beta-glucuronidase reaction product export fluvastatin (FVSte)
   fluvastatin [cytosol] => fluvastatin [extracellular space]

209. Galactitol transport via PEP:Pyr PTS (GALTpts)
   galactitol [extracellular space] + Phosphoenolpyruvate [cytosol] => Galactitol 1-phosphate [cytosol] + Pyruvate [cytosol]
   Genes: unknown genes and SAG0009_RS0102840 and SAG0009_RS0109280

210. D-galactose transport via ABC system (GALabc), EC 3.6.3.17
   ATP [cytosol] + D-Galactose [extracellular space] + H2O [cytosol] => ADP [cytosol] + D-Galactose [cytosol] + H+ [cytosol] + phosphate [cytosol]

211. D-glucosamine transport via PEP:Pyr PTS (GAMpts)
   D-Glucosamine [extracellular space] + Phosphoenolpyruvate [cytosol] => D-Glucosamine 6-phosphate [cytosol] + Pyruvate [cytosol]
   Genes: unknown gene and SAG0009_RS0109280

212. gbbtn[c] ABC transport (GBBTNabc)
   ATP [cytosol] + gamma-butyrobetaine [extracellular space] + H2O [cytosol] => ADP [cytosol] + gamma-butyrobetaine [cytosol] + H+ [cytosol] + phosphate [cytosol]
   Genes: SAG0009_RS0102800 and SAG0009_RS0102805 and SAG0009_RS0102800

213. transport of D-Glucuronate glucuronide-conjugate of 3-methoxy-acetaminophen (GLC3MEACPt)
   glucuronide-conjugate of 3-methoxy-acetaminophen [extracellular space] => glucuronide-conjugate of 3-methoxy-acetaminophen [cytosol]
   Genes: 1154773.3.1520_58.peg

214. glucuronate transport in via proton symport (GLCURt2r)
   D-glucuronate [extracellular space] + H+ [extracellular space] <=> D-glucuronate [cytosol] + H+ [cytosol]

215. D-glucose transport via ABC system (GLCabc), EC 3.6.3.17
   ATP [cytosol] + D-glucose [extracellular space] + H2O [cytosol] => ADP [cytosol] + D-glucose [cytosol] + H+ [cytosol] + phosphate [cytosol]
   Genes: SAG0009_RS0100965

216. D-glucose transport via PEP:Pyr PTS (GLCpts)
   D-glucose [extracellular space] + Phosphoenolpyruvate [cytosol] => D-Glucose 6-phosphate [cytosol] + Pyruvate [cytosol]
   Genes: (unknown gene and SAG0009_RS0109280 and unknown genes or (SAG0009_RS0106035 and SAG0009_RS0106035)

217. L-glutamine transport via ABC system (GLNabc), EC 3.6.3.21
   ATP [cytosol] + L-glutamine [extracellular space] + H2O [cytosol] => ADP [cytosol] + L-glutamine [cytosol] + H+ [cytosol] + phosphate [cytosol]
   Genes: 1154773.3.1279_24.peg

218. transport of D-Glucuronate Galantamine Glucuronide (GLTMN_GLCt)
   Galantamine Glucuronide [extracellular space] => Galantamine Glucuronide [cytosol]
   Genes: 1154773.3.1520_58.peg

219. beta-glucuronidase reaction product export Galantamine (GLTMNte)
   Galantamine [cytosol] => Galantamine [extracellular space]

220. L-glutamate transport via proton symport, reversible (GLUt2r)
   L-glutamate [extracellular space] + H+ [extracellular space] <=> L-glutamate [cytosol] + H+ [cytosol]

221. Glycyl-L-asparagine transport via ABC system (GLYASNabc)
   ATP [cytosol] + Glycyl-L-asparagine [extracellular space] + H2O [cytosol] => ADP [cytosol] + Glycyl-L-asparagine [cytosol] + H+ [cytosol] + phosphate [cytosol]
   Genes: SAG0009_RS0109505 or (SAG0009_RS0105085 or SAG0009_RS0109515) or (SAG0009_RS0105090 or SAG0009_RS0109510) or (SAG0009_RS0109525 or SAG0009_RS0103370)

222. Glycyl-L-aspartate transport via ABC system (GLYASPabc)
   ATP [cytosol] + Glycyl-L-aspartate [extracellular space] + H2O [cytosol] => ADP [cytosol] + Glycyl-L-aspartate [cytosol] + H+ [cytosol] + phosphate [cytosol]
   Genes: SAG0009_RS0109505 or (SAG0009_RS0105085 or SAG0009_RS0109515) or (SAG0009_RS0109510 or SAG0009_RS0105090) or (SAG0009_RS0109525 or SAG0009_RS0103370)

223. Glycine betaine transport via ABC system (GLYBabc)
   ATP [cytosol] + glycine betaine [extracellular space] + H2O [cytosol] => ADP [cytosol] + glycine betaine [cytosol] + H+ [cytosol] + phosphate [cytosol]
   Genes: (SAG0009_RS0102800 and SAG0009_RS0102805 and SAG0009_RS0102800) or SAG0009_RS0102300 or SAG0009_RS0102305 or SAG0009_RS0102805

224. glycerol-3-phosphate transport in via proton symport irreversible (GLYC3Pti)
   Glycerol 3-phosphate [extracellular space] + H+ [extracellular space] => Glycerol 3-phosphate [cytosol] + H+ [cytosol]
   Genes: SAG0009_RS0101945

225. Gly-Cys ABC transporter (GLYCYSabc)
   ATP [cytosol] + Gly-Cys [extracellular space] + H2O [cytosol] => ADP [cytosol] + Gly-Cys [cytosol] + H+ [cytosol] + phosphate [cytosol]
   Genes: SAG0009_RS0109505 or (SAG0009_RS0105085 or SAG0009_RS0109515) or (SAG0009_RS0105090 or SAG0009_RS0109510) or (SAG0009_RS0103370 or SAG0009_RS0109525)

226. Glycerol Transport via Channel (GLYCt)
   Glycerol [cytosol] <=> Glycerol [extracellular space]
   Genes: SAG0009_RS0100250 or SAG0009_RS0107280

227. Glycyl-L-glutamine transport via ABC system (GLYGLNabc)
   ATP [cytosol] + Glycyl-L-glutamine [extracellular space] + H2O [cytosol] => ADP [cytosol] + Glycyl-L-glutamine [cytosol] + H+ [cytosol] + phosphate [cytosol]
   Genes: SAG0009_RS0109505 or (SAG0009_RS0109515 or SAG0009_RS0105085) or (SAG0009_RS0105090 or SAG0009_RS0109510) or (SAG0009_RS0103370 or SAG0009_RS0109525)

228. Glycyl-L-glutamate transport via ABC system (GLYGLUabc)
   ATP [cytosol] + Glycyl-L-glutamate [extracellular space] + H2O [cytosol] => ADP [cytosol] + Glycyl-L-glutamate [cytosol] + H+ [cytosol] + phosphate [cytosol]
   Genes: SAG0009_RS0109505 or (SAG0009_RS0109515 or SAG0009_RS0105085) or (SAG0009_RS0105090 or SAG0009_RS0109510) or (SAG0009_RS0109525 or SAG0009_RS0103370)

229. Transport of Glycylleucine by the Apical Pept1 Amino Acid Transporters (GLYLEUPEPT1tc)
   Glycylleucine [extracellular space] + H+ [extracellular space] => Glycylleucine [cytosol] + H+ [cytosol]
   Genes: SAG0009_RS0109505 or (SAG0009_RS0105085 or SAG0009_RS0109515) or (SAG0009_RS0105090 or SAG0009_RS0109510) or (SAG0009_RS0103370 or SAG0009_RS0109525)

230. Glycyl-L-methionine transport via ABC system (GLYMETabc)
   ATP [cytosol] + Glycyl-L-methionine [extracellular space] + H2O [cytosol] => ADP [cytosol] + Glycyl-L-methionine [cytosol] + H+ [cytosol] + phosphate [cytosol]
   Genes: SAG0009_RS0109505 or (SAG0009_RS0105085 or SAG0009_RS0109515) or (SAG0009_RS0109510 or SAG0009_RS0105090) or (SAG0009_RS0109525 or SAG0009_RS0103370)

231. Glycyl-L-phenylalanine transport via ABC system (GLYPHEabc)
   ATP [cytosol] + Glycylphenylalanine [extracellular space] + H2O [cytosol] => ADP [cytosol] + Glycylphenylalanine [cytosol] + H+ [cytosol] + phosphate [cytosol]
   Genes: SAG0009_RS0109505 or (SAG0009_RS0109515 or SAG0009_RS0105085) or (SAG0009_RS0109510 or SAG0009_RS0105090) or (SAG0009_RS0103370 or SAG0009_RS0109525)

232. Glycyl-L-proline transport via ABC system (GLYPROabc)
   ATP [cytosol] + Glycylproline [extracellular space] + H2O [cytosol] => ADP [cytosol] + Glycylproline [cytosol] + H+ [cytosol] + phosphate [cytosol]
   Genes: SAG0009_RS0109505 or (SAG0009_RS0109515 or SAG0009_RS0105085) or (SAG0009_RS0105090 or SAG0009_RS0109510) or (SAG0009_RS0103370 or SAG0009_RS0109525)

233. Glycyl-L-tyrosine transport via ABC system (GLYTYRabc)
   ATP [cytosol] + Glycyl-L-tyrosine [extracellular space] + H2O [cytosol] => ADP [cytosol] + Glycyl-L-tyrosine [cytosol] + H+ [cytosol] + phosphate [cytosol]
   Genes: SAG0009_RS0109505 or (SAG0009_RS0105085 or SAG0009_RS0109515) or (SAG0009_RS0109510 or SAG0009_RS0105090) or (SAG0009_RS0103370 or SAG0009_RS0109525)

234. transport of D-Glucuronate Gemfibrozil 1-O-Beta-Glucuronide (GMFL_GLCt)
   Gemfibrozil 1-O-Beta-Glucuronide [extracellular space] => Gemfibrozil 1-O-Beta-Glucuronide [cytosol]
   Genes: 1154773.3.1520_58.peg

235. transport of D-Glucuronate M3 Glucuronide (GMFL_MIII_GLCt)
   M3 Glucuronide [extracellular space] => M3 Glucuronide [cytosol]
   Genes: 1154773.3.1520_58.peg

236. beta-glucuronidase reaction product export Gemfibrozil M3 (Benzoic Acid Metabolite) (GMFL_MIIIte)
   Gemfibrozil M3 (Benzoic Acid Metabolite) [cytosol] => Gemfibrozil M3 (Benzoic Acid Metabolite) [extracellular space]

237. transport of D-Glucuronate M2 Glucuronide (GMFL_MII_GLCt)
   M2 Glucuronide [extracellular space] => M2 Glucuronide [cytosol]
   Genes: 1154773.3.1520_58.peg

238. beta-glucuronidase reaction product export Gemfibrozil M2 (Benzyl Alcohol Metabolite) (GMFL_MIIte)
   Gemfibrozil M2 (Benzyl Alcohol Metabolite) [cytosol] => Gemfibrozil M2 (Benzyl Alcohol Metabolite) [extracellular space]

239. transport of D-Glucuronate M1 Glucuronide (GMFL_MI_GLCt)
   M1 Glucuronide [extracellular space] => M1 Glucuronide [cytosol]
   Genes: 1154773.3.1520_58.peg

240. beta-glucuronidase reaction product export Gemfibrozil M1 (4-Ring Hydroxylated Metabolite) (GMFL_MIte)
   Gemfibrozil M1 (4-Ring Hydroxylated Metabolite) [cytosol] => Gemfibrozil M1 (4-Ring Hydroxylated Metabolite) [extracellular space]

241. beta-glucuronidase reaction product export Gemfibrozil (GMFLte)
   Gemfibrozil [cytosol] => Gemfibrozil [extracellular space]

242. transport of D-Glucuronate glucuronide-thiomethyl-acetaminophen conjugate (GTACMPt)
   glucuronide-thiomethyl-acetaminophen conjugate [extracellular space] => glucuronide-thiomethyl-acetaminophen conjugate [cytosol]
   Genes: 1154773.3.1520_58.peg

243. H2O Transport via Diffusion (H2Ot)
   H2O [extracellular space] <=> H2O [cytosol]

244. Heme transport via ABC system (HEMEti), EC 3.6.3.41
   ATP [cytosol] + H2O [cytosol] + Protoheme [extracellular space] => ADP [cytosol] + H+ [cytosol] + Protoheme [cytosol] + phosphate [cytosol]

245. Transport of L-Histidine by Y+ Transporter (HISCAT1)
   L-histidine [cytosol] <=> L-histidine [extracellular space]
   Genes: 1154773.3.1006_16.peg

246. Hydroxymethylpyrimidine transport via ABC (HMPyrABC)
   4-Amino-5-hydroxymethyl-2-methylpyrimidine [extracellular space] + ATP [cytosol] + H2O [cytosol] => 4-Amino-5-hydroxymethyl-2-methylpyrimidine [cytosol] + ADP [cytosol] + H+ [cytosol] + phosphate [cytosol]
   Genes: 1154773.3.1900_28.peg or 1154773.3.1901_29.peg or 1154773.3.324_26.peg

247. transport of D-Glucuronate Hesperetin 3 7-Diglucuronide (HST_37_DIGLCt)
   Hesperetin 3,7-Diglucuronide [extracellular space] => Hesperetin 3,7-Diglucuronide [cytosol]
   Genes: 1154773.3.1520_58.peg

248. transport of D-Glucuronate Hesperetin 3-O-Glucuronide 7-Sulfate (HST_3GLC_7St)
   Hesperetin 3-O-Glucuronide 7-Sulfate [extracellular space] => Hesperetin 3-O-Glucuronide 7-Sulfate [cytosol]
   Genes: 1154773.3.1520_58.peg

249. beta-glucuronidase reaction product export Hesperetin 3-O-Sulfate (HST_3_Ste)
   Hesperetin 3-O-Sulfate [cytosol] => Hesperetin 3-O-Sulfate [extracellular space]

250. transport of D-Glucuronate Hesperetin 7-O-Glucuronide 3-Sulfate (HST_7GLC_3St)
   Hesperetin 7-O-Glucuronide 3-Sulfate [extracellular space] => Hesperetin 7-O-Glucuronide 3-Sulfate [cytosol]
   Genes: 1154773.3.1520_58.peg

251. beta-glucuronidase reaction product export Hesperetin 7-O-Sulfate (HST_7_Ste)
   Hesperetin 7-O-Sulfate [cytosol] => Hesperetin 7-O-Sulfate [extracellular space]

252. beta-glucuronidase reaction product export Hesperetin (HSTte)
   Hesperetin [cytosol] => Hesperetin [extracellular space]

253. transport of D-Glucuronate ibuprofen acyl glucuronide (IBUPGLUCt)
   ibuprofen acyl glucuronide [extracellular space] => ibuprofen acyl glucuronide [cytosol]
   Genes: 1154773.3.1520_58.peg

254. beta-glucuronidase reaction product export ibuprofen-S (IBUP_Ste)
   ibuprofen-S [cytosol] => ibuprofen-S [extracellular space]

255. L-isoleucine transport via ABC system (ILEabc)
   ATP [cytosol] + H2O [cytosol] + L-isoleucine [extracellular space] => ADP [cytosol] + H+ [cytosol] + L-isoleucine [cytosol] + phosphate [cytosol]
   Genes: 1154773.3.1045_22.peg or 1154773.3.1046_23.peg or 1154773.3.1047_26.peg or 1154773.3.1048_25.peg or 1154773.3.1049_24.peg

256. Transport of L-Isoleucine  via Diffusion (ILEtec)
   L-isoleucine [extracellular space] <=> L-isoleucine [cytosol]
   Genes: 1154773.3.730_29.peg

257. L isoleucine transport in via proton symport (ILEt2)
   H+ [extracellular space] + L-isoleucine [extracellular space] => H+ [cytosol] + L-isoleucine [cytosol]
   Genes: SAG0009_RS0105555 or SAG0009_RS0100180

258. Transport of L-Isoleucine  via Sodium Symport (ILEt4)
   L-isoleucine [extracellular space] + Sodium [extracellular space] => L-isoleucine [cytosol] + Sodium [cytosol]
   Genes: 1154773.3.35_27.peg

259. transport of D-Glucuronate Indomethacin Glucuronide (IMN_GLCt)
   Indomethacin Glucuronide [extracellular space] => Indomethacin Glucuronide [cytosol]
   Genes: 1154773.3.1520_58.peg

260. beta-glucuronidase reaction product export Indomethacin (IMNte)
   Indomethacin [cytosol] => Indomethacin [extracellular space]

261. transport of D-Glucuronate Indanyl Glucuronide M1 (INV_M1t)
   Indanyl Glucuronide M1 [extracellular space] => Indanyl Glucuronide M1 [cytosol]
   Genes: 1154773.3.1520_58.peg

262. beta-glucuronidase reaction product export Indinavir (INVte)
   Indinavir [cytosol] => Indinavir [extracellular space]

263. transport of D-Glucuronate Isosorbide 5-Mononitrate 2-Beta-D-Glucuronide (ISOSORBIDE_5MN_GLCt)
   Isosorbide 5-Mononitrate 2-Beta-D-Glucuronide [extracellular space] => Isosorbide 5-Mononitrate 2-Beta-D-Glucuronide [cytosol]
   Genes: 1154773.3.1520_58.peg

264. beta-glucuronidase reaction product export Isosorbide 5-Mononitrate (ISOSORBIDE_5MNte)
   Isosorbide 5-Mononitrate [cytosol] => Isosorbide 5-Mononitrate [extracellular space]

265. transport of D-Glucuronate Ketoprofen Glucuronide (KPROFEN_GLCt)
   Ketoprofen Glucuronide [extracellular space] => Ketoprofen Glucuronide [cytosol]
   Genes: 1154773.3.1520_58.peg

266. beta-glucuronidase reaction product export Ketoprofen (2-(3-Benzoylphenyl)Propionic Acid) (KPROFENte)
   Ketoprofen (2-(3-Benzoylphenyl)Propionic Acid) [cytosol] => Ketoprofen (2-(3-Benzoylphenyl)Propionic Acid) [extracellular space]

267. Lactose transport via PEP:Pyr PTS (LACpts), EC 2.8.3.1
   Lactose [extracellular space] + Phosphoenolpyruvate [cytosol] => Lactose 6-phosphate [cytosol] + Pyruvate [cytosol]
   Genes: SAG0009_RS0106540 or SAG0009_RS0106535 or SAG0009_RS0106540

268. L-leucine transport via ABC system (LEUabc)
   ATP [cytosol] + H2O [cytosol] + L-leucine [extracellular space] => ADP [cytosol] + H+ [cytosol] + L-leucine [cytosol] + phosphate [cytosol]
   Genes: 1154773.3.1045_22.peg or 1154773.3.1046_23.peg or 1154773.3.1047_26.peg or 1154773.3.1048_25.peg or 1154773.3.1049_24.peg

269. L-leucine reversible transport via proton symport (LEUt2r)
   H+ [extracellular space] + L-leucine [extracellular space] <=> H+ [cytosol] + L-leucine [cytosol]
   Genes: SAG0009_RS0105555 or SAG0009_RS0100180

270. Transport of L-Leucine via Sodium Symport (LEUt4)
   L-leucine [extracellular space] + Sodium [extracellular space] => L-leucine [cytosol] + Sodium [cytosol]
   Genes: 1154773.3.35_27.peg

271. beta-glucuronidase reaction product export Losartan-E3174/ losartan-M6 (LST4EXPte)
   Losartan-E3174/ losartan-M6 [cytosol] => Losartan-E3174/ losartan-M6 [extracellular space]

272. transport of D-Glucuronate Losartan-N1-glucuronide (LSTN1GLUCt)
   Losartan-N1-glucuronide [extracellular space] => Losartan-N1-glucuronide [cytosol]
   Genes: 1154773.3.1520_58.peg

273. transport of D-Glucuronate Losartan-M4 (glucuronide derivative) (LSTNM4t)
   Losartan-M4 (glucuronide derivative) [extracellular space] => Losartan-M4 (glucuronide derivative) [cytosol]
   Genes: 1154773.3.1520_58.peg

274. transport of D-Glucuronate Losartan-N2-glucuronide / Losartan-M7 (LSTNM7t)
   Losartan-N2-glucuronide / Losartan-M7 [extracellular space] => Losartan-N2-glucuronide / Losartan-M7 [cytosol]
   Genes: 1154773.3.1520_58.peg

275. beta-glucuronidase reaction product export Losartan (LSTNte)
   Losartan [cytosol] => Losartan [extracellular space]

276. L-lysine reversible transport via proton symport (LYSt2r)
   H+ [extracellular space] + L-lysine [extracellular space] <=> H+ [cytosol] + L-lysine [cytosol]
   Genes: 1154773.3.1826_25.peg

277. L-Lactate Reversible Transport via Proton Symport (L_LACt2r)
   H+ [extracellular space] + L-lactate [extracellular space] <=> H+ [cytosol] + L-lactate [cytosol]

278. maltohexaose transport via ABC system (MALTHXabc)
   ATP [cytosol] + H2O [cytosol] + Maltohexaose [extracellular space] => ADP [cytosol] + H+ [cytosol] + Maltohexaose [cytosol] + phosphate [cytosol]
   Genes: SAG0009_RS0106630 or SAG0009_RS0106625 or SAG0009_RS0106635

279. Maltotriose transport via ABC system (MALTTRabc), EC 3.6.3
   ATP [cytosol] + H2O [cytosol] + maltotriose [extracellular space] => ADP [cytosol] + H+ [cytosol] + maltotriose [cytosol] + phosphate [cytosol]
   Genes: SAG0009_RS0106630 and unknown gene and SAG0009_RS0106625 and SAG0009_RS0106635

280. maltose transport via ABC system (MALTabc), EC 3.6.3.19
   ATP [cytosol] + H2O [cytosol] + Maltose [extracellular space] => ADP [cytosol] + H+ [cytosol] + Maltose [cytosol] + phosphate [cytosol]
   Genes: SAG0009_RS0100965 or (SAG0009_RS0106630 and SAG0009_RS0106625 and SAG0009_RS0106635)

281. maltose transport via PEP:Pyr PTS (MALTpts)
   Maltose [extracellular space] + Phosphoenolpyruvate [cytosol] => Maltose 6-phosphate [cytosol] + Pyruvate [cytosol]
   Genes: unknown gene and SAG0009_RS0106035 and SAG0009_RS0109280 and SAG0009_RS0106035

282. D-mannose transport via PEP:Pyr PTS (MANpts)
   D-Mannose [extracellular space] + Phosphoenolpyruvate [cytosol] => D-Mannose 6-phosphate [cytosol] + Pyruvate [cytosol]
   Genes: (SAG0009_RS0101675 or SAG0009_RS0100840) or (SAG0009_RS0101665 and unknown gene and SAG0009_RS0101670 and SAG0009_RS0101665 and SAG0009_RS0109280)

283. transport of D-Glucuronate Midazolam-glucuronide (MDZGLCt)
   Midazolam-Glucuronide [extracellular space] => Midazolam-Glucuronide [cytosol]
   Genes: 1154773.3.1520_58.peg

284. transport of D-Glucuronate Midazolam Glucuronide (MDZ_GLCt)
   Midazolam Glucuronide [extracellular space] => Midazolam Glucuronide [cytosol]
   Genes: 1154773.3.1520_58.peg

285. beta-glucuronidase reaction product export Midazolam (MDZte)
   Midazolam [cytosol] => Midazolam [extracellular space]

286. L-methionyl-L-alanine transport via ABC system (METALAabc)
   ATP [cytosol] + H2O [cytosol] + L-methionyl-L-alanine [extracellular space] => ADP [cytosol] + H+ [cytosol] + L-methionyl-L-alanine [cytosol] + phosphate [cytosol]
   Genes: SAG0009_RS0109505 or (SAG0009_RS0109515 or SAG0009_RS0105085) or (SAG0009_RS0109510 or SAG0009_RS0105090) or (SAG0009_RS0103370 or SAG0009_RS0109525)

287. D-methionine transport via ABC system (METDabc)
   ATP [cytosol] + H2O [cytosol] + D-Methionine [extracellular space] => ADP [cytosol] + H+ [cytosol] + D-Methionine [cytosol] + phosphate [cytosol]
   Genes: (SAG0009_RS0111075 or SAG0009_RS0100190) and (SAG0009_RS0103410 or SAG0009_RS0111080 or SAG0009_RS0100205) and unknown gene

288. L-methionine S-oxide transport via ABC system (METSOX1abc)
   ATP [cytosol] + H2O [cytosol] + L-Methionine Sulfoxide [extracellular space] => ADP [cytosol] + H+ [cytosol] + L-Methionine Sulfoxide [cytosol] + phosphate [cytosol]
   Genes: unknown gene and (SAG0009_RS0100205 or SAG0009_RS0103410 or SAG0009_RS0111080) and (SAG0009_RS0111075 or SAG0009_RS0100190)

289. L-methionine R-oxide transport via ABC system (METSOX2abc)
   ATP [cytosol] + H2O [cytosol] + L-methionine-R-sulfoxide [extracellular space] => ADP [cytosol] + H+ [cytosol] + L-methionine-R-sulfoxide [cytosol] + phosphate [cytosol]
   Genes: unknown gene and (SAG0009_RS0111080 or SAG0009_RS0103410 or SAG0009_RS0100205) and (SAG0009_RS0100190 or SAG0009_RS0111075)

290. L-methionine transport via ABC system (METabc)
   ATP [cytosol] + H2O [cytosol] + L-methionine [extracellular space] => ADP [cytosol] + H+ [cytosol] + L-methionine [cytosol] + phosphate [cytosol]
   Genes: 1154773.3.1277_23.peg or 1154773.3.1400_23.peg or 1154773.3.2114_25.peg or 1154773.3.31_28.peg or 1154773.3.32_27.peg or 1154773.3.33_26.peg or 1154773.3.37_24.peg or 1154773.3.38_23.peg or 1154773.3.385_23.peg or 1154773.3.40_25.peg or 1154773.3.646_25.peg

291. transport of D-Glucuronate Misonidazole Glucuronide (MISO_GLCt)
   Misonidazole Glucuronide [extracellular space] => Misonidazole Glucuronide [cytosol]
   Genes: 1154773.3.1520_58.peg

292. beta-glucuronidase reaction product export Misonidazole (MISOte)
   Misonidazole [cytosol] => Misonidazole [extracellular space]

293. Menaquinone secretion (menaquinone 7) (MK7te)
   Menaquinone 7 [extracellular space] => Menaquinone 7 [cytosol]

294. mannitol transport via PEP:Pyr PTS (MNLpts)
   D-Mannitol [extracellular space] + Phosphoenolpyruvate [cytosol] => D-Mannitol 1-phosphate [cytosol] + Pyruvate [cytosol]
   Genes: SAG0009_RS0109280 and unknown genes

295. manganese transport via ABC system (MNabc), EC 3.6.3.35
   ATP [cytosol] + H2O [cytosol] + Mn2+ [extracellular space] => ADP [cytosol] + H+ [cytosol] + Mn2+ [cytosol] + phosphate [cytosol]
   Genes: SAG0009_RS0105025 and SAG0009_RS0105015 and unknown gene and SAG0009_RS0105020

296. manganese transport in via proton symport (MNt2)
   H+ [extracellular space] + Mn2+ [extracellular space] => H+ [cytosol] + Mn2+ [cytosol]
   Genes: SAG0009_RS0106970 or SAG0009_RS0107135

297. transport of D-Glucuronate Morphine 3-Glucuronide (MRPHN_3GLCt)
   Morphine 3-Glucuronide [extracellular space] => Morphine 3-Glucuronide [cytosol]
   Genes: 1154773.3.1520_58.peg

298. transport of D-Glucuronate Morphine 6-Glucuronide (MRPHN_6GLCt)
   Morphine 6-Glucuronide [extracellular space] => Morphine 6-Glucuronide [cytosol]
   Genes: 1154773.3.1520_58.peg

299. beta-glucuronidase reaction product export Morphine (MRPHNte)
   Morphine [cytosol] => Morphine [extracellular space]

300. transport of D-Glucuronate Metronidazole Beta-D-Glucuronide (MTZ_GLCt)
   Metronidazole Beta-D-Glucuronide [extracellular space] => Metronidazole Beta-D-Glucuronide [cytosol]
   Genes: 1154773.3.1520_58.peg

301. beta-glucuronidase reaction product export Metronidazole (MTZte)
   Metronidazole [cytosol] => Metronidazole [extracellular space]

302. Nicotinic acid transport in via ABC transporter (NACabc)
   ATP [cytosol] + H2O [cytosol] + Nicotinate [extracellular space] => ADP [cytosol] + H+ [cytosol] + Nicotinate [cytosol] + phosphate [cytosol]
   Genes: 1154773.3.1026.peg

303. Sodium Proton Antiporter (H:Na Is 1:1) (NAt3_1)
   H+ [extracellular space] + Sodium [cytosol] <=> H+ [cytosol] + Sodium [extracellular space]
   Genes: (SAG0009_RS0105665 or SAG0009_RS0103435) or ((SAG0009_RS0103435 or SAG0009_RS0105665) and unknown gene)

304. Transport of Ammonium ion (NH4tb), EC 3.2.1.18
   Ammonium [extracellular space] <=> Ammonium [cytosol]

305. transport of D-Glucuronate Nisoldipine (M5) Glucuronide (NSLDP_M5_GLCt)
   Nisoldipine (M5) Glucuronide [extracellular space] => Nisoldipine (M5) Glucuronide [cytosol]
   Genes: 1154773.3.1520_58.peg

306. beta-glucuronidase reaction product export Nisoldipine (M5) (NSLDP_M5te)
   Nisoldipine (M5) [cytosol] => Nisoldipine (M5) [extracellular space]

307. transport of D-Glucuronate Norverapamil Glucuronide (NVERP_GLCt)
   Norverapamil Glucuronide [extracellular space] => Norverapamil Glucuronide [cytosol]
   Genes: 1154773.3.1520_58.peg